One subsystem of AGORA 1.03 Escherichia sp. 1_1_43, a genome-scale metabolic model of Escherichia sp. 1_1_43: 170 reactions and 14 genes (part 2 of 2).

84. Phospholipase A2 (phosphatidate, n-C14:1)
   H2O + 1,2-ditetradec-7-enoyl-sn-glycerol 3-phosphate => 1-tetradec-7-enoyl-sn-glycerol 3-phosphate + H+ + tetradecenoate (n-C14:1)  (cytosol)
   Genes: 457400.3.peg.1887

85. Lysophospholipase L1 (2-acylglycerophosphotidate, n-C14:1)
   1-tetradec-7-enoyl-sn-glycerol 3-phosphate + H2O => Glycerol 3-phosphate + H+ + tetradecenoate (n-C14:1)  (cytosol)
   Genes: 457400.3.peg.1891

86. Phospholipase A2 (phosphatidate, n-C14:0)
   H2O + 1,2-ditetradecanoyl-sn-glycerol 3-phosphate => 1-tetradecanoyl-sn-glycerol 3-phosphate + H+ + tetradecanoate (n-C14:0)  (cytosol)
   Genes: 457400.3.peg.1887

87. 1-tetradecanoyl-sn-glycerol 3-phosphate O-acyltransferase (n-C14:0), EC 2.3.1.51
   1-tetradecanoyl-sn-glycerol 3-phosphate + Myristoyl-ACP (n-C14:0ACP) => acyl carrier protein + 1,2-ditetradecanoyl-sn-glycerol 3-phosphate  (cytosol)
   Genes: 457400.3.peg.975

88. Lysophospholipase L1 (2-acylglycerophosphotidate, n-C14:0)
   1-tetradecanoyl-sn-glycerol 3-phosphate + H2O => Glycerol 3-phosphate + H+ + tetradecanoate (n-C14:0)  (cytosol)
   Genes: 457400.3.peg.1891

89. diacylglycerol kinase (n-C14:0)
   1,2-Diacyl-sn-glycerol (ditetradecanoyl, n-C14:0) + ATP => ADP + H+ + 1,2-ditetradecanoyl-sn-glycerol 3-phosphate  (cytosol)
   Genes: 457400.3.peg.316

90. diacylglycerol kinase (n-C14:1)
   1,2-Diacyl-sn-glycerol (ditetradec-7-enoyl, n-C14:1) + ATP => ADP + H+ + 1,2-ditetradec-7-enoyl-sn-glycerol 3-phosphate  (cytosol)
   Genes: 457400.3.peg.316

91. diacylglycerol kinase (n-C16:0), EC 2.7.1.107
   1,2-Diacyl-sn-glycerol (dihexadecanoyl, n-C16:0) + ATP => ADP + H+ + 1,2-dihexadecanoyl-sn-glycerol 3-phosphate  (cytosol)
   Genes: 457400.3.peg.316

92. diacylglycerol kinase (n-C16:1)
   1,2-Diacyl-sn-glycerol (dihexadec-9-enoyl, n-C16:1) + ATP => ADP + H+ + 1,2-dihexadec-9-enoyl-sn-glycerol 3-phosphate  (cytosol)
   Genes: 457400.3.peg.316

93. diacylglycerol kinase (n-C18:0)
   1,2-Diacyl-sn-glycerol (dioctadecanoyl, n-C18:0) + ATP => ADP + H+ + 1,2-dioctadecanoyl-sn-glycerol 3-phosphate  (cytosol)
   Genes: 457400.3.peg.316

94. diacylglycerol kinase (n-C18:1)
   1,2-Diacyl-sn-glycerol (dioctadec-11-enoyl, n-C18:1) + ATP => ADP + H+ + 1,2-dioctadec-11-enoyl-sn-glycerol 3-phosphate  (cytosol)
   Genes: 457400.3.peg.316

95. Glycerophosphodiester Phosphodiesterase (Glycerophosphocholine), EC 3.1.4.2, 3.1.4.46
   sn-Glycero-3-phosphocholine + H2O => Choline + Glycerol 3-phosphate + H+  (cytosol)
   Genes: 457400.3.peg.1495

96. anteisoheptadecanoyl-Diacylglycerol kinase
   1,2-Dianteisoheptadecanoyl-sn-glycerol + ATP => ADP + H+ + 1,2-dianteisoheptadecanoyl-sn-glycerol 3-phosphate (14-methyl-hexadecanoyl, anteiso-C17)  (cytosol)
   Genes: 457400.3.peg.316

97. anteisopentadecanoyl-Diacylglycerol kinase
   1,2-Dianteisopentadecanoyl-sn-glycerol + ATP => ADP + H+ + 1,2-dianteisopentadecanoyl-sn-glycerol 3-phosphate (12-methyl-tetradecanoyl, anteiso-C15)  (cytosol)
   Genes: 457400.3.peg.316

98. isoheptadecanoyl-Diacylglycerol kinase
   1,2-Diisoheptadecanoyl-sn-glycerol + ATP => ADP + H+ + 1,2-diisoheptadecanoyl-sn-glycerol 3-phosphate (15-methyl-hexadecanoyl, iso-C17)  (cytosol)
   Genes: 457400.3.peg.316

99. isohexadecanoyl-Diacylglycerol kinase
   1,2-Diisohexadecanoyl-sn-glycerol + ATP => ADP + H+ + 1,2-diisohexadecanoyl-sn-glycerol 3-phosphate (14-methyl-pentadecanoyl, iso-C16)  (cytosol)
   Genes: 457400.3.peg.316

100. isopentadecanoyl-Diacylglycerol kinase
   1,2-Diisopentadecanoyl-sn-glycerol + ATP => ADP + H+ + 1,2-diisopentadecanoyl-sn-glycerol 3-phosphate (13-methyl-tetradecanoyl, iso-C15)  (cytosol)
   Genes: 457400.3.peg.316

101. isotetradecanoyl-Diacylglycerol kinase
   1,2-Diisotetradecanoyl-sn-glycerol + ATP => ADP + H+ + 1,2-diisotetradecanoyl-sn-glycerol 3-phosphate (12-methyl-tridecanoyl, iso-C14)  (cytosol)
   Genes: 457400.3.peg.316

102. Lysophospholipase L2 (2-acylglycerophosphoethanolamine, n-C18:0), EC 3.1.1.5
   2-Acyl-sn-glycero-3-phosphoethanolamine (n-C18:0) + H2O => sn-Glycero-3-phosphoethanolamine + H+ + octadecanoate (n-C18:0)  (cytosol)
   Genes: 457400.3.peg.1891

103. Phospholipase A1 (phosphatidylglycerol, n-C12:0)
   H2O + Phosphatidylglycerol (didodecanoyl, n-C12:0) => 2-Acyl-sn-glycero-3-phosphoglycerol (n-C12:0) + laurate + H+  (cytosol)
   Genes: 457400.3.peg.1887

104. Lysophospholipase L2 (2-acylglycerophosphoglycerol, n-C12:0)
   2-Acyl-sn-glycero-3-phosphoglycerol (n-C12:0) + H2O => laurate + Glycerophosphoglycerol + H+  (cytosol)
   Genes: 457400.3.peg.1891

105. Glycerophosphodiester phosphodiesterase (Glycerophosphoglycerol), EC 3.1.4.46
   Glycerophosphoglycerol + H2O => Glycerol 3-phosphate + Glycerol + H+  (cytosol)
   Genes: 457400.3.peg.1495

106. Glycerol dehydrogenase, EC 1.1.1.6
   Glycerol + NAD+ => glycerone + H+ + NADH  (cytosol)
   Genes: 457400.3.peg.2054

107. Glycerol Kinase, EC 2.7.1.30
   ATP + Glycerol => ADP + Glycerol 3-phosphate + H+  (cytosol)
   Genes: 457400.3.peg.2031

108. Phospholipase A1 (phosphatidylglycerol, n-C14:0)
   H2O + Phosphatidylglycerol (ditetradecanoyl, n-C14:0) => 2-Acyl-sn-glycero-3-phosphoglycerol (n-C14:0) + H+ + tetradecanoate (n-C14:0)  (cytosol)
   Genes: 457400.3.peg.1887

109. Lysophospholipase L2 (2-acylglycerophosphoglycerol, n-C14:0)
   2-Acyl-sn-glycero-3-phosphoglycerol (n-C14:0) + H2O => Glycerophosphoglycerol + H+ + tetradecanoate (n-C14:0)  (cytosol)
   Genes: 457400.3.peg.1891

110. Phospholipase A1 (phosphatidylglycerol, n-C14:1)
   H2O + Phosphatidylglycerol (ditetradec-7-enoyl, n-C14:1) => 2-Acyl-sn-glycero-3-phosphoglycerol (n-C14:1) + H+ + tetradecenoate (n-C14:1)  (cytosol)
   Genes: 457400.3.peg.1887

111. Lysophospholipase L2 (2-acylglycerophosphoglycerol, n-C14:1)
   2-Acyl-sn-glycero-3-phosphoglycerol (n-C14:1) + H2O => Glycerophosphoglycerol + H+ + tetradecenoate (n-C14:1)  (cytosol)
   Genes: 457400.3.peg.1891

112. Phospholipase A1 (phosphatidylglycerol, n-C16:0)
   H2O + Phosphatidylglycerol (dihexadecanoyl, n-C16:0) => 2-Acyl-sn-glycero-3-phosphoglycerol (n-C16:0) + H+ + Hexadecanoate (n-C16:0)  (cytosol)
   Genes: 457400.3.peg.1887

113. Lysophospholipase L2 (2-acylglycerophosphoglycerol, n-C16:0)
   2-Acyl-sn-glycero-3-phosphoglycerol (n-C16:0) + H2O => Glycerophosphoglycerol + H+ + Hexadecanoate (n-C16:0)  (cytosol)
   Genes: 457400.3.peg.1891

114. Phospholipase A1 (phosphatidylglycerol, n-C16:1)
   H2O + Phosphatidylglycerol (dihexadec-9-enoyl, n-C16:1) => 2-Acyl-sn-glycero-3-phosphoglycerol (n-C16:1) + H+ + Hexadecenoate (n-C16:1)  (cytosol)
   Genes: 457400.3.peg.1887

115. Lysophospholipase L2 (2-acylglycerophosphoglycerol, n-C16:1)
   2-Acyl-sn-glycero-3-phosphoglycerol (n-C16:1) + H2O => Glycerophosphoglycerol + H+ + Hexadecenoate (n-C16:1)  (cytosol)
   Genes: 457400.3.peg.1891

116. Phospholipase A1 (phosphatidylglycerol, n-C18:0)
   H2O + Phosphatidylglycerol (dioctadecanoyl, n-C18:0) => 2-Acyl-sn-glycero-3-phosphoglycerol (n-C18:0) + H+ + octadecanoate (n-C18:0)  (cytosol)
   Genes: 457400.3.peg.1887

117. Lysophospholipase L2 (2-acylglycerophosphoglycerol, n-C18:0)
   2-Acyl-sn-glycero-3-phosphoglycerol (n-C18:0) + H2O => Glycerophosphoglycerol + H+ + octadecanoate (n-C18:0)  (cytosol)
   Genes: 457400.3.peg.1891

118. Phospholipase A1 (phosphatidylglycerol, n-C18:1)
   H2O + Phosphatidylglycerol (dioctadec-11-enoyl, n-C18:1) => 2-Acyl-sn-glycero-3-phosphoglycerol (n-C18:1) + H+ + octadecenoate (n-C18:1)  (cytosol)
   Genes: 457400.3.peg.1887

119. Lysophospholipase L2 (2-acylglycerophosphoglycerol, n-C18:1)
   2-Acyl-sn-glycero-3-phosphoglycerol (n-C18:1) + H2O => Glycerophosphoglycerol + H+ + octadecenoate (n-C18:1)  (cytosol)
   Genes: 457400.3.peg.1891

120. Phospholipase A2 (phosphatidylglycerol, n-C12:0)
   H2O + Phosphatidylglycerol (didodecanoyl, n-C12:0) => 1-Acyl-sn-glycero-3-phosphoglycerol (n-C12:0) + laurate + H+  (cytosol)
   Genes: 457400.3.peg.1887

121. Lysophospholipase L1 (2-acylglycerophosphoglycerol, n-C12:0)
   1-Acyl-sn-glycero-3-phosphoglycerol (n-C12:0) + H2O => laurate + Glycerophosphoglycerol + H+  (cytosol)
   Genes: 457400.3.peg.1891

122. Phospholipase A2 (phosphatidylglycerol, n-C14:0)
   H2O + Phosphatidylglycerol (ditetradecanoyl, n-C14:0) => 1-Acyl-sn-glycero-3-phosphoglycerol (n-C14:0) + H+ + tetradecanoate (n-C14:0)  (cytosol)
   Genes: 457400.3.peg.1887

123. Lysophospholipase L1 (2-acylglycerophosphoglycerol, n-C14:0)
   1-Acyl-sn-glycero-3-phosphoglycerol (n-C14:0) + H2O => Glycerophosphoglycerol + H+ + tetradecanoate (n-C14:0)  (cytosol)
   Genes: 457400.3.peg.1891

124. Phospholipase A2 (phosphatidylglycerol, n-C14:1)
   H2O + Phosphatidylglycerol (ditetradec-7-enoyl, n-C14:1) => 1-Acyl-sn-glycero-3-phosphoglycerol (n-C14:1) + H+ + tetradecenoate (n-C14:1)  (cytosol)
   Genes: 457400.3.peg.1887

125. Lysophospholipase L1 (2-acylglycerophosphoglycerol, n-C14:1)
   1-Acyl-sn-glycero-3-phosphoglycerol (n-C14:1) + H2O => Glycerophosphoglycerol + H+ + tetradecenoate (n-C14:1)  (cytosol)
   Genes: 457400.3.peg.1891

126. Phospholipase A2 (phosphatidylglycerol, n-C16:0)
   H2O + Phosphatidylglycerol (dihexadecanoyl, n-C16:0) => 1-Acyl-sn-glycero-3-phosphoglycerol (n-C16:0) + H+ + Hexadecanoate (n-C16:0)  (cytosol)
   Genes: 457400.3.peg.1887

127. Lysophospholipase L1 (2-acylglycerophosphoglycerol, n-C16:0)
   1-Acyl-sn-glycero-3-phosphoglycerol (n-C16:0) + H2O => Glycerophosphoglycerol + H+ + Hexadecanoate (n-C16:0)  (cytosol)
   Genes: 457400.3.peg.1891

128. Phospholipase A2 (phosphatidylglycerol, n-C16:1)
   H2O + Phosphatidylglycerol (dihexadec-9-enoyl, n-C16:1) => 1-Acyl-sn-glycero-3-phosphoglycerol (n-C16:1) + H+ + Hexadecenoate (n-C16:1)  (cytosol)
   Genes: 457400.3.peg.1887

129. Lysophospholipase L1 (2-acylglycerophosphoglycerol, n-C16:1)
   1-Acyl-sn-glycero-3-phosphoglycerol (n-C16:1) + H2O => Glycerophosphoglycerol + H+ + Hexadecenoate (n-C16:1)  (cytosol)
   Genes: 457400.3.peg.1891

130. Phospholipase A2 (phosphatidylglycerol, n-C18:0)
   H2O + Phosphatidylglycerol (dioctadecanoyl, n-C18:0) => 1-Acyl-sn-glycero-3-phosphoglycerol (n-C18:0) + H+ + octadecanoate (n-C18:0)  (cytosol)
   Genes: 457400.3.peg.1887

131. Lysophospholipase L1 (2-acylglycerophosphoglycerol, n-C18:0)
   1-Acyl-sn-glycero-3-phosphoglycerol (n-C18:0) + H2O => Glycerophosphoglycerol + H+ + octadecanoate (n-C18:0)  (cytosol)
   Genes: 457400.3.peg.1891

132. Phospholipase A2 (phosphatidylglycerol, n-C18:1)
   H2O + Phosphatidylglycerol (dioctadec-11-enoyl, n-C18:1) => 1-Acyl-sn-glycero-3-phosphoglycerol (n-C18:1) + H+ + octadecenoate (n-C18:1)  (cytosol)
   Genes: 457400.3.peg.1887

133. Lysophospholipase L1 (2-acylglycerophosphoglycerol, n-C18:1)
   1-Acyl-sn-glycero-3-phosphoglycerol (n-C18:1) + H2O => Glycerophosphoglycerol + H+ + octadecenoate (n-C18:1)  (cytosol)
   Genes: 457400.3.peg.1891

134. Phosphatidylserine decarboxylase (n-C12:0), EC 4.1.1.65
   H+ + phosphatidylserine (didodecanoyl, n-C12:0) => CO2 + phosphatidylethanolamine (didodecanoyl, n-C12:0)  (cytosol)
   Genes: 457400.3.peg.444

135. Phospholipase A1 (phosphatidylethanolamine, n-C12:0)
   H2O + phosphatidylethanolamine (didodecanoyl, n-C12:0) => 2-Acyl-sn-glycero-3-phosphoethanolamine (n-C12:0) + laurate + H+  (cytosol)
   Genes: 457400.3.peg.1887

136. Lysophospholipase L2 (2-acylglycerophosphoethanolamine, n-C12:0)
   2-Acyl-sn-glycero-3-phosphoethanolamine (n-C12:0) + H2O => laurate + sn-Glycero-3-phosphoethanolamine + H+  (cytosol)
   Genes: 457400.3.peg.1891

137. Phospholipase A2 (phosphatidylethanolamine, n-C12:0)
   H2O + phosphatidylethanolamine (didodecanoyl, n-C12:0) => 1-Acyl-sn-glycero-3-phosphoethanolamine (n-C12:0) + laurate + H+  (cytosol)
   Genes: 457400.3.peg.1887

138. Lysophospholipase L1 (2-acylglycerophosphoethanolamine, n-C12:0)
   1-Acyl-sn-glycero-3-phosphoethanolamine (n-C12:0) + H2O => laurate + sn-Glycero-3-phosphoethanolamine + H+  (cytosol)
   Genes: 457400.3.peg.1891

139. Phosphatidylserine decarboxylase (n-C14:0)
   H+ + phosphatidylserine (ditetradecanoyl, n-C14:0) => CO2 + phosphatidylethanolamine (ditetradecanoyl, n-C14:0)  (cytosol)
   Genes: 457400.3.peg.444

140. Phospholipase A1 (phosphatidylethanolamine, n-C14:0)
   H2O + phosphatidylethanolamine (ditetradecanoyl, n-C14:0) => 2-Acyl-sn-glycero-3-phosphoethanolamine (n-C14:0) + H+ + tetradecanoate (n-C14:0)  (cytosol)
   Genes: 457400.3.peg.1887

141. Lysophospholipase L2 (2-acylglycerophosphoethanolamine, n-C14:0)
   2-Acyl-sn-glycero-3-phosphoethanolamine (n-C14:0) + H2O => sn-Glycero-3-phosphoethanolamine + H+ + tetradecanoate (n-C14:0)  (cytosol)
   Genes: 457400.3.peg.1891

142. Phospholipase A2 (phosphatidylethanolamine, n-C14:0)
   H2O + phosphatidylethanolamine (ditetradecanoyl, n-C14:0) => 1-Acyl-sn-glycero-3-phosphoethanolamine (n-C14:0) + H+ + tetradecanoate (n-C14:0)  (cytosol)
   Genes: 457400.3.peg.1887

143. Lysophospholipase L1 (2-acylglycerophosphoethanolamine, n-C14:0)
   1-Acyl-sn-glycero-3-phosphoethanolamine (n-C14:0) + H2O => sn-Glycero-3-phosphoethanolamine + H+ + tetradecanoate (n-C14:0)  (cytosol)
   Genes: 457400.3.peg.1891

144. Phosphatidylserine decarboxylase (n-C14:1)
   H+ + phosphatidylserine (ditetradec-7-enoyl, n-C14:1) => CO2 + phosphatidylethanolamine (ditetradec-7-enoyl, n-C14:1)  (cytosol)
   Genes: 457400.3.peg.444

145. Phospholipase A1 (phosphatidylethanolamine, n-C14:1)
   H2O + phosphatidylethanolamine (ditetradec-7-enoyl, n-C14:1) => 2-Acyl-sn-glycero-3-phosphoethanolamine (n-C14:1) + H+ + tetradecenoate (n-C14:1)  (cytosol)
   Genes: 457400.3.peg.1887

146. Lysophospholipase L2 (2-acylglycerophosphoethanolamine, n-C14:1)
   2-Acyl-sn-glycero-3-phosphoethanolamine (n-C14:1) + H2O => sn-Glycero-3-phosphoethanolamine + H+ + tetradecenoate (n-C14:1)  (cytosol)
   Genes: 457400.3.peg.1891

147. Phospholipase A2 (phosphatidylethanolamine, n-C14:1)
   H2O + phosphatidylethanolamine (ditetradec-7-enoyl, n-C14:1) => 1-Acyl-sn-glycero-3-phosphoethanolamine (n-C14:1) + H+ + tetradecenoate (n-C14:1)  (cytosol)
   Genes: 457400.3.peg.1887

148. Lysophospholipase L1 (2-acylglycerophosphoethanolamine, n-C14:1)
   1-Acyl-sn-glycero-3-phosphoethanolamine (n-C14:1) + H2O => sn-Glycero-3-phosphoethanolamine + H+ + tetradecenoate (n-C14:1)  (cytosol)
   Genes: 457400.3.peg.1891

149. Phosphatidylserine decarboxylase (n-C16:0), EC 4.1.1.65
   H+ + phosphatidylserine (dihexadecanoyl, n-C16:0) => CO2 + phosphatidylethanolamine (dihexadecanoyl, n-C16:0)  (cytosol)
   Genes: 457400.3.peg.444

150. Phospholipase A1 (phosphatidylethanolamine, n-C16:0), EC 3.1.1.32
   H2O + phosphatidylethanolamine (dihexadecanoyl, n-C16:0) => 2-Acyl-sn-glycero-3-phosphoethanolamine (n-C16:0) + H+ + Hexadecanoate (n-C16:0)  (cytosol)
   Genes: 457400.3.peg.1887

151. Lysophospholipase L2 (2-acylglycerophosphoethanolamine, n-C16:0), EC 3.1.1.5
   2-Acyl-sn-glycero-3-phosphoethanolamine (n-C16:0) + H2O => sn-Glycero-3-phosphoethanolamine + H+ + Hexadecanoate (n-C16:0)  (cytosol)
   Genes: 457400.3.peg.1891

152. Phospholipase A2 (phosphatidylethanolamine, n-C16:0)
   H2O + phosphatidylethanolamine (dihexadecanoyl, n-C16:0) => 1-Acyl-sn-glycero-3-phosphoethanolamine (n-C16:0) + H+ + Hexadecanoate (n-C16:0)  (cytosol)
   Genes: 457400.3.peg.1887

153. Lysophospholipase L1 (2-acylglycerophosphoethanolamine, n-C16:0)
   1-Acyl-sn-glycero-3-phosphoethanolamine (n-C16:0) + H2O => sn-Glycero-3-phosphoethanolamine + H+ + Hexadecanoate (n-C16:0)  (cytosol)
   Genes: 457400.3.peg.1891

154. Phosphatidylserine decarboxylase (n-C16:1), EC 4.1.1.65
   H+ + phosphatidylserine (dihexadec-9-enoyl, n-C16:1) => CO2 + phosphatidylethanolamine (dihexadec-9enoyl, n-C16:1)  (cytosol)
   Genes: 457400.3.peg.444

155. Phospholipase A1 (phosphatidylethanolamine, n-C16:1)
   H2O + phosphatidylethanolamine (dihexadec-9enoyl, n-C16:1) => 2-Acyl-sn-glycero-3-phosphoethanolamine (n-C16:1) + H+ + Hexadecenoate (n-C16:1)  (cytosol)
   Genes: 457400.3.peg.1887

156. Lysophospholipase L2 (2-acylglycerophosphoethanolamine, n-C16:1)
   2-Acyl-sn-glycero-3-phosphoethanolamine (n-C16:1) + H2O => sn-Glycero-3-phosphoethanolamine + H+ + Hexadecenoate (n-C16:1)  (cytosol)
   Genes: 457400.3.peg.1891

157. Phospholipase A2 (phosphatidylethanolamine, n-C16:1)
   H2O + phosphatidylethanolamine (dihexadec-9enoyl, n-C16:1) => 1-Acyl-sn-glycero-3-phosphoethanolamine (n-C16:1) + H+ + Hexadecenoate (n-C16:1)  (cytosol)
   Genes: 457400.3.peg.1887

158. Lysophospholipase L1 (2-acylglycerophosphoethanolamine, n-C16:1)
   1-Acyl-sn-glycero-3-phosphoethanolamine (n-C16:1) + H2O => sn-Glycero-3-phosphoethanolamine + H+ + Hexadecenoate (n-C16:1)  (cytosol)
   Genes: 457400.3.peg.1891

159. Phosphatidylserine decarboxylase (n-C18:0), EC 4.1.1.65
   H+ + phosphatidylserine (dioctadecanoyl, n-C18:0) => CO2 + phosphatidylethanolamine (dioctadecanoyl, n-C18:0)  (cytosol)
   Genes: 457400.3.peg.444

160. Phosphatidylserine decarboxylase (n-C18:1), EC 4.1.1.65
   H+ + phosphatidylserine (dioctadec-11-enoyl, n-C18:1) => CO2 + phosphatidylethanolamine (dioctadec-11-enoyl, n-C18:1)  (cytosol)
   Genes: 457400.3.peg.444

161. Phospholipase A1 (phosphatidylethanolamine, n-C18:1)
   H2O + phosphatidylethanolamine (dioctadec-11-enoyl, n-C18:1) => 2-Acyl-sn-glycero-3-phosphoethanolamine (n-C18:1) + H+ + octadecenoate (n-C18:1)  (cytosol)
   Genes: 457400.3.peg.1887

162. Lysophospholipase L2 (2-acylglycerophosphoethanolamine, n-C18:1)
   2-Acyl-sn-glycero-3-phosphoethanolamine (n-C18:1) + H2O => sn-Glycero-3-phosphoethanolamine + H+ + octadecenoate (n-C18:1)  (cytosol)
   Genes: 457400.3.peg.1891

163. Phospholipase A2 (phosphatidylethanolamine, n-C18:1)
   H2O + phosphatidylethanolamine (dioctadec-11-enoyl, n-C18:1) => 1-Acyl-sn-glycero-3-phosphoethanolamine (n-C18:1) + H+ + octadecenoate (n-C18:1)  (cytosol)
   Genes: 457400.3.peg.1887

164. Lysophospholipase L1 (2-acylglycerophosphoethanolamine, n-C18:1)
   1-Acyl-sn-glycero-3-phosphoethanolamine (n-C18:1) + H2O => sn-Glycero-3-phosphoethanolamine + H+ + octadecenoate (n-C18:1)  (cytosol)
   Genes: 457400.3.peg.1891

165. anteisopentadecanoyl-phosphatidylserine decarboxylase
   H+ + Phosphatidylserine (12-methyl-tetradecanoyl, anteiso-C15) => CO2 + Phosphatidylethanolamine (12-methyl-tetradecanoyl, anteiso-C15)  (cytosol)
   Genes: 457400.3.peg.444

166. anteisoheptadecanoyl-phosphatidylserine decarboxylase
   H+ + Phosphatidylserine (14-methyl-hexadecanoyl, anteiso-C17) => CO2 + Phosphatidylethanolamine (14-methyl-hexadecanoyl, anteiso-C17)  (cytosol)
   Genes: 457400.3.peg.444

167. isotetradecanoyl-phosphatidylserine decarboxylase
   H+ + Phosphatidylserine (12-methyl-tridecanoyl, iso-C14) => CO2 + Phosphatidylethanolamine (12-methyl-tridecanoyl, iso-C14)  (cytosol)
   Genes: 457400.3.peg.444

168. isopentadecanoyl-phosphatidylserine decarboxylase
   H+ + Phosphatidylserine (13-methyl-tetradecanoyl, iso-C15) => CO2 + Phosphatidylethanolamine (13-methyl-tetradecanoyl, iso-C15)  (cytosol)
   Genes: 457400.3.peg.444

169. isohexadecanoyl-phosphatidylserine decarboxylase
   H+ + Phosphatidylserine (14-methyl-pentadecanoyl, iso-C16) => CO2 + Phosphatidylethanolamine (14-methyl-pentadecanoyl, iso-C16)  (cytosol)
   Genes: 457400.3.peg.444

170. isoheptadecanoyl-phosphatidylserine decarboxylase
   H+ + Phosphatidylserine (15-methyl-hexadecanoyl, iso-C17) => CO2 + Phosphatidylethanolamine (15-methyl-hexadecanoyl, iso-C17)  (cytosol)
   Genes: 457400.3.peg.444

Subsystem: Glycerophospholipid metabolism